A KEGG organism pathway
Organism: Mycobacterium canettii CIPT 140060008 (Prokaryotes > Bacteria > Actinomycetota > Mycobacterium)
Projected from a reference pathway through KEGG orthologs, so not all of it need apply to this organism.

Reaction sequence 1
(1) L-Aspartate => 4-Phospho-L-aspartate. ATP + L-Aspartate <=> ADP + 4-Phospho-L-aspartate (R00480, EC 2.7.2.4). Catalysed by aspartate kinase: ask (BN44_120108).
(2) 4-Phospho-L-aspartate => L-Aspartate 4-semialdehyde. L-Aspartate 4-semialdehyde + Orthophosphate + NADP+ <=> 4-Phospho-L-aspartate + NADPH + H+ (R02291, EC 1.2.1.11). Catalysed by aspartate-semialdehyde dehydrogenase: asd (BN44_120107).
(3) L-Aspartate 4-semialdehyde <=> L-Homoserine. L-Homoserine + NAD+ <=> L-Aspartate 4-semialdehyde + NADH + H+ (R01773, EC 1.1.1.3). Catalysed by homoserine dehydrogenase: thrA (BN44_11448). Alternatively: L-Homoserine + NADP+ <=> L-Aspartate 4-semialdehyde + NADPH + H+ (R01775, EC 1.1.1.3). Catalysed by homoserine dehydrogenase: thrA.
(4) L-Homoserine => O-Phospho-L-homoserine. ATP + L-Homoserine <=> ADP + O-Phospho-L-homoserine (R01771, EC 2.7.1.39). Catalysed by homoserine kinase: thrB (BN44_11451).
(5) O-Phospho-L-homoserine => L-Threonine. O-Phospho-L-homoserine + H2O <=> L-Threonine + Orthophosphate (R01466, EC 4.2.3.1). Catalysed by threonine synthase: thrC (BN44_11449).

Reaction sequence 2
(1) 3-Phospho-D-glycerate <=> 3-Phosphonooxypyruvate. 3-Phospho-D-glycerate + NAD+ <=> 3-Phosphonooxypyruvate + NADH + H+ (R01513, EC 1.1.1.95). Catalysed by D-3-phosphoglycerate dehydrogenase / 2-oxoglutarate reductase: serA (BN44_10806), serA (BN44_60480).
(2) 3-Phosphonooxypyruvate <=> O-Phospho-L-serine. O-Phospho-L-serine + 2-Oxoglutarate <=> 3-Phosphonooxypyruvate + L-Glutamate (R04173, EC 2.6.1.52). Catalysed by phosphoserine aminotransferase: serC (BN44_10965).
(3) O-Phospho-L-serine => L-Serine. O-Phospho-L-serine + H2O <=> L-Serine + Orthophosphate (R00582, EC 3.1.3.3). Catalysed by phosphoserine phosphatase: serB (BN44_60538).

Reaction sequence 3
(1) Glycine + Lipoylprotein <=> [Protein]-S8-aminomethyldihydrolipoyllysine + CO2 (R03425, EC 1.4.4.2). Catalysed by glycine cleavage system P protein (glycine dehydrogenase): gcvP (BN44_40092).
(2) [Protein]-S8-aminomethyldihydrolipoyllysine + Tetrahydrofolate <=> Dihydrolipoylprotein + 5,10-Methylenetetrahydrofolate + Ammonia (R04125, EC 2.1.2.10). Catalysed by glycine cleavage system T protein (aminomethyltransferase): gcvT (BN44_50148).
(3) Dihydrolipoylprotein => Lipoylprotein. Dihydrolipoylprotein + NAD+ <=> Lipoylprotein + NADH + H+ (R03815, EC 1.8.1.4). Catalysed by dihydrolipoyl dehydrogenase: lpd (BN44_10512).
(4) From the substrate of step 2: Glycine + Tetrahydrofolate => Ammonia + 5,10-Methylenetetrahydrofolate. Glycine + Tetrahydrofolate + NAD+ <=> 5,10-Methylenetetrahydrofolate + Ammonia + CO2 + NADH + H+ (R01221, EC 1.4.1.27). Catalysed by glycine cleavage system P protein (glycine dehydrogenase): gcvP; dihydrolipoyl dehydrogenase: lpd; glycine cleavage system T protein (aminomethyltransferase): gcvT; glycine cleavage system H protein: gcvH (BN44_40086).

Further reactions
* Glycine <=> L-Serine. 5,10-Methylenetetrahydrofolate + Glycine + H2O <=> Tetrahydrofolate + L-Serine (R00945, EC 2.1.2.1). Catalysed by glycine hydroxymethyltransferase: glyA (BN44_10087), glyA (BN44_11217).
* L-Serine => Pyruvate. L-Serine <=> Pyruvate + Ammonia (R00220, EC 4.3.1.17, 4.3.1.19). Catalysed by L-serine dehydratase: sdaA (BN44_10086); threonine dehydratase: ilvA (BN44_20124).
* L-Serine + L-Homocysteine => L-Cystathionine. L-Serine + L-Homocysteine <=> L-Cystathionine + H2O (R01290, EC 4.2.1.22). Catalysed by cystathionine beta-synthase: cbs (BN44_11193).
* Glycine => Glyoxylate. Glycine + H2O + Oxygen <=> Glyoxylate + Ammonia + Hydrogen peroxide (R00366, EC 1.4.3.3). Catalysed by D-amino-acid oxidase: aao (BN44_40175).
* Aminoacetone => Methylglyoxal. Aminoacetone + H2O + Oxygen <=> Methylglyoxal + Ammonia + Hydrogen peroxide (R02529, EC 1.4.3.4). Catalysed by monoamine oxidase: aofH (BN44_60679).
* L-Threonine => 2-Oxobutanoate. L-Threonine <=> 2-Oxobutanoate + Ammonia (R00996, EC 4.3.1.19). Catalysed by threonine dehydratase: ilvA.
* L-Serine => L-Cysteine. L-Serine + Hydrogen sulfide <=> L-Cysteine + H2O (R00891, EC 4.2.1.22). Catalysed by cystathionine beta-synthase: cbs.
* L-Serine => Phosphatidylserine. CDP-diacylglycerol + L-Serine <=> CMP + Phosphatidylserine (R01800, EC 2.7.8.8). Catalysed by CDP-diacylglycerol---serine O-phosphatidyltransferase: pssA (BN44_10480).
* L-Serine => L-Tryptophan. L-Serine + Indoleglycerol phosphate <=> L-Tryptophan + D-Glyceraldehyde 3-phosphate + H2O (R02722, EC 4.2.1.20). Catalysed by tryptophan synthase alpha chain: trpA (BN44_20170); tryptophan synthase beta chain: trpB (BN44_20169).
* D-Glycerate => 2-Phospho-D-glycerate. D-Glycerate + ATP <=> 2-Phospho-D-glycerate + ADP (R08572, EC 2.7.1.165). Catalysed by glycerate 2-kinase: BN44_50142.
* 2-Phospho-D-glycerate <=> 3-Phospho-D-glycerate (R01518, EC 5.4.2.11). Catalysed by 2,3-bisphosphoglycerate-dependent phosphoglycerate mutase: gpm (BN44_10542).

The pathway described above: Glycine, serine and threonine metabolism - Mycobacterium canettii CIPT 140060008
KEGG pathway mcq00260
Class: Metabolism > Amino acid metabolism

Modules complete in this genome
* Serine biosynthesis, glycerate-3P => serine (M00020)
* Threonine biosynthesis, aspartate => homoserine => threonine (M00018)
* Glycine cleavage system (M00621)
